A KEGG organism pathway
Organism: Candidatus Thiocaldithrix dubininis (Prokaryotes > Bacteria > other Gammaproteobacteria > Thiocaldithrix) (part 5 of 6)
Genes are placed on KEGG's reference pathway by orthology. The organism may not use every step.

Further reactions:
8-Amino-7-(carboxyamino)nonanoate <=> Dethiobiotin. 8-Amino-7-(carboxyamino)nonanoate + ATP <=> Dethiobiotin + ADP + Orthophosphate (R12934, EC 6.3.3.3). Catalysed by dethiobiotin synthetase: bioD.
CDP-4-dehydro-6-deoxy-D-glucose <=> CDP-4-dehydro-3,6-dideoxy-D-glucose. CDP-4-dehydro-3,6-dideoxy-D-glucose + NAD+ + H2O <=> CDP-4-dehydro-6-deoxy-D-glucose + NADH + H+ (R03391, EC 1.17.1.1). Catalysed by CDP-4-dehydro-6-deoxyglucose reductase, E3: QJT80_00740.
CDP-4-dehydro-6-deoxy-D-glucose <=> CDP-4-dehydro-3,6-dideoxy-D-glucose. CDP-4-dehydro-3,6-dideoxy-D-glucose + NADP+ + H2O <=> CDP-4-dehydro-6-deoxy-D-glucose + NADPH + H+ (R03392, EC 1.17.1.1). Catalysed by CDP-4-dehydro-6-deoxyglucose reductase, E3: QJT80_00740.
1D-myo-Inositol 3-phosphate <=> myo-Inositol. 1D-myo-Inositol 3-phosphate + H2O <=> myo-Inositol + Orthophosphate (R01187, EC 3.1.3.25). Catalysed by myo-inositol-1(or 4)-monophosphatase: QJT80_04690, QJT80_05470.
L-Arginine <=> Agmatine. L-Arginine <=> Agmatine + CO2 (R00566, EC 4.1.1.19). Catalysed by arginine decarboxylase: speA (QJT80_00195).
(S)-Malate <=> Pyruvate + CO2. (S)-Malate + NADP+ <=> Pyruvate + CO2 + NADPH + H+ (R00216, EC 1.1.1.40). Catalysed by malate dehydrogenase (oxaloacetate-decarboxylating)(NADP+): QJT80_14445, QJT80_14490.
UDP-alpha-D-galactose <=> UDP-glucose. UDP-glucose <=> UDP-alpha-D-galactose (R00291, EC 5.1.3.2). Catalysed by UDP-glucose 4-epimerase: galE (QJT80_06015).
1-Acyl-sn-glycerol 3-phosphate <=> Phosphatidate. Phosphatidate + CoA <=> 1-Acyl-sn-glycerol 3-phosphate + Acyl-CoA (R02241, EC 2.3.1.51). Catalysed by 1-acyl-sn-glycerol-3-phosphate acyltransferase: QJT80_13820.
Sirohydrochlorin <=> Nickel-sirohydrochlorin. Sirohydrochlorin + Nickel(2+) <=> Nickel-sirohydrochlorin + 2 H+ (R11626, EC 4.99.1.11). Catalysed by sirohydrochlorin cobalto/nickelchelatase: QJT80_05650.
(S)-1-Pyrroline-5-carboxylate <=> L-Proline. L-Proline + NAD+ <=> (S)-1-Pyrroline-5-carboxylate + NADH + H+ (R01248, EC 1.5.1.2). Catalysed by pyrroline-5-carboxylate reductase: proC.
dTDP-4-oxo-6-deoxy-D-glucose <=> dTDP-4-amino-4,6-dideoxy-D-galactose. dTDP-4-amino-4,6-dideoxy-D-galactose + 2-Oxoglutarate <=> dTDP-4-oxo-6-deoxy-D-glucose + L-Glutamate (R04438, EC 2.6.1.59). Catalysed by dTDP-4-amino-4,6-dideoxygalactose transaminase: rffA (QJT80_01330).
dTDP-4-amino-4,6-dideoxy-D-glucose <=> dTDP-4-acetamido-4,6-dideoxy-D-glucose. Acetyl-CoA + dTDP-4-amino-4,6-dideoxy-D-glucose <=> CoA + dTDP-4-acetamido-4,6-dideoxy-D-glucose (R10174, EC 2.3.1.209). Catalysed by dTDP-4-amino-4,6-dideoxy-D-glucose acyltransferase: QJT80_01335.
3-Phosphonooxypyruvate <=> O-Phospho-L-serine. O-Phospho-L-serine + 2-Oxoglutarate <=> 3-Phosphonooxypyruvate + L-Glutamate (R04173, EC 2.6.1.52). Catalysed by phosphoserine aminotransferase: serC.
Prephenate <=> Phenylpyruvate. Prephenate <=> Phenylpyruvate + H2O + CO2 (R01373, EC 4.2.1.51). Catalysed by chorismate mutase / prephenate dehydratase: pheA.
Phenylpyruvate <=> L-Phenylalanine. L-Phenylalanine + 2-Oxoglutarate <=> Phenylpyruvate + L-Glutamate (R00694, EC 2.6.1.1, 2.6.1.9). Catalysed by aspartate aminotransferase: QJT80_04485; histidinol-phosphate aminotransferase: hisC.
Succinate semialdehyde <=> Succinate. Succinate semialdehyde + NAD+ + H2O <=> Succinate + NADH + H+ (R00713, EC 1.2.1.16). Catalysed by succinate-semialdehyde dehydrogenase / glutarate-semialdehyde dehydrogenase: QJT80_07500.
Succinate semialdehyde <=> Succinate. Succinate semialdehyde + NADP+ + H2O <=> Succinate + NADPH + H+ (R00714, EC 1.2.1.16, 1.2.1.79). Catalysed by succinate-semialdehyde dehydrogenase / glutarate-semialdehyde dehydrogenase: QJT80_07500.
alpha-D-Glucose 6-phosphate <=> D-Glucose 1-phosphate. D-Glucose 1-phosphate <=> alpha-D-Glucose 6-phosphate (R00959, EC 5.4.2.2). Catalysed by phosphoglucomutase: QJT80_11140.
L-Arogenate <=> L-Phenylalanine. L-Arogenate <=> L-Phenylalanine + H2O + CO2 (R00691, EC 4.2.1.51). Catalysed by chorismate mutase / prephenate dehydratase: pheA.
Hexadecanoic acid <=> Palmitoyl-CoA. ATP + Hexadecanoic acid + CoA <=> AMP + Palmitoyl-CoA + Diphosphate (R01280, EC 6.2.1.3). Catalysed by long-chain-fatty-acid---CoA ligase: QJT80_02925.
Ubiquinone + NADH + H+ => Ubiquinol + NAD+. Ubiquinone + NADH + H+ + 4 H+ <=> Ubiquinol + NAD+ + 4 H+ (R11945, EC 7.1.1.2). Catalysed by NADH-quinone oxidoreductase subunit A: QJT80_11255; NADH-quinone oxidoreductase subunit B: QJT80_11250; NADH-quinone oxidoreductase subunit C: QJT80_11245; NADH-quinone oxidoreductase subunit D: QJT80_11240; NADH-quinone oxidoreductase subunit E: nuoE (QJT80_11235); NADH-quinone oxidoreductase subunit F: nuoF (QJT80_11230); NADH-quinone oxidoreductase subunit G: nuoG (QJT80_11225); NADH-quinone oxidoreductase subunit H: nuoH (QJT80_11220); NADH-quinone oxidoreductase subunit I: nuoI (QJT80_11215); NADH-quinone oxidoreductase subunit J: QJT80_11210; NADH-quinone oxidoreductase subunit K: nuoK (QJT80_11205); NADH-quinone oxidoreductase subunit L: nuoL (QJT80_11200); NADH-quinone oxidoreductase subunit M: QJT80_01105, QJT80_01120, QJT80_01125, QJT80_11195; NADH-quinone oxidoreductase subunit N: nuoN (QJT80_11190).
D-Ribose 5-phosphate <=> 5-Phospho-alpha-D-ribose 1-diphosphate. ATP + D-Ribose 5-phosphate <=> AMP + 5-Phospho-alpha-D-ribose 1-diphosphate (R01049, EC 2.7.6.1). Catalysed by ribose-phosphate pyrophosphokinase: QJT80_12600.
Thiosulfate <=> Sulfate. Thiosulfate + 5 H2O + 8 Ferricytochrome c <=> 2 Sulfate + 8 Ferrocytochrome c + 10 H+ (R10151). Catalysed by L-cysteine S-thiosulfotransferase: soxA (QJT80_03915); L-cysteine S-thiosulfotransferase: soxX (QJT80_03900); S-sulfosulfanyl-L-cysteine sulfohydrolase: soxB (QJT80_03920); sulfur-oxidizing protein SoxY: soxY (QJT80_03905), QJT80_13000; sulfur-oxidizing protein SoxZ: soxZ (QJT80_03910).
Hydrogen sulfide <=> Sulfur. Hydrogen sulfide + 2 Ferricytochrome c <=> Sulfur + 2 Ferrocytochrome c + 2 H+ (R09499, EC 1.8.2.3). Catalysed by sulfide dehydrogenase [flavocytochrome c] flavoprotein chain: QJT80_04880, QJT80_07580, QJT80_07605, QJT80_08965; cytochrome subunit of sulfide dehydrogenase: QJT80_04875, QJT80_08970.
2-Oxoadipate <=> Glutaryl-CoA. 2-Oxoadipate + CoA + NAD+ <=> Glutaryl-CoA + CO2 + NADH + H+ (R01933, EC 1.2.1.-). Catalysed by dihydrolipoyl dehydrogenase: lpdA; 2-oxoglutarate dehydrogenase E2 component (dihydrolipoamide succinyltransferase): odhB.
Malonyl-[acyl-carrier protein] + Hexadecanoyl-[acp] <=> 3-Oxostearoyl-[acp]. Hexadecanoyl-[acp] + Malonyl-[acyl-carrier protein] <=> 3-Oxostearoyl-[acp] + Acyl-carrier protein + CO2 (R07762, EC 2.3.1.179). Catalysed by 3-oxoacyl-[acyl-carrier-protein] synthase II: fabF.
3-Oxostearoyl-[acp] <=> (3R)-3-Hydroxyoctadecanoyl-[acyl-carrier protein]. 3-Oxostearoyl-[acp] + NADPH + H+ <=> (3R)-3-Hydroxyoctadecanoyl-[acyl-carrier protein] + NADP+ (R07763, EC 1.1.1.100). Catalysed by 3-oxoacyl-[acyl-carrier protein] reductase: fabG.
(3R)-3-Hydroxyoctadecanoyl-[acyl-carrier protein] <=> (2E)-Octadecenoyl-[acp]. (3R)-3-Hydroxyoctadecanoyl-[acyl-carrier protein] <=> (2E)-Octadecenoyl-[acp] + H2O (R07764, EC 2.3.1.-, 4.2.1.-). Catalysed by 3-hydroxyacyl-[acyl-carrier-protein] dehydratase: fabZ.
(2E)-Octadecenoyl-[acp] <=> Octadecanoyl-[acyl-carrier protein]. (2E)-Octadecenoyl-[acp] + NADH + H+ <=> Octadecanoyl-[acyl-carrier protein] + NAD+ (R07765, EC 1.3.1.9). Catalysed by enoyl-[acyl-carrier protein] reductase I: QJT80_03395.
CoA <=> Acyl-carrier protein. CoA + Apo-[acyl-carrier protein] <=> Adenosine 3',5'-bisphosphate + Acyl-carrier protein (R01625, EC 2.7.8.7). Catalysed by holo-[acyl-carrier protein] synthase: acpS (QJT80_09575).
Pantetheine 4'-phosphate <=> Dephospho-CoA. Dephospho-CoA + H2O <=> Pantetheine 4'-phosphate + AMP (R03036, EC 3.6.1.9). Catalysed by nucleoside triphosphate diphosphatase: mazG (QJT80_02420).
(R)-3-Hydroxybutanoyl-CoA <=> Poly-beta-hydroxybutyrate. n (R)-3-Hydroxybutanoyl-CoA <=> Poly-beta-hydroxybutyrate + n CoA (R04254, EC 2.3.1.304). Catalysed by poly[(R)-3-hydroxyalkanoate] polymerase subunit PhaC: QJT80_04920, phaC (QJT80_14655); poly[(R)-3-hydroxyalkanoate] polymerase subunit PhaE: phaE (QJT80_04915).
Propanoyl-CoA <=> Propanoyl phosphate. Propanoyl-CoA + Orthophosphate <=> Propanoyl phosphate + CoA (R00921, EC 2.3.1.8). Catalysed by phosphate acetyltransferase: pta.
Propanoyl-CoA <=> 2-Methylacetoacetyl-CoA. Propanoyl-CoA + Acetyl-CoA <=> CoA + 2-Methylacetoacetyl-CoA (R00927, EC 2.3.1.16). Catalysed by acetyl-CoA acyltransferase: QJT80_02950.
L-Glutamate <=> L-Glutamine. L-Glutamine + H2O <=> L-Glutamate + Ammonia (R00256, EC 6.3.5.5). Catalysed by carbamoyl-phosphate synthase large subunit: carB; carbamoyl-phosphate synthase small subunit: carA.
L-Glutamate <=> D-Glutamate (R00260, EC 5.1.1.3). Catalysed by glutamate racemase: murI (QJT80_04695).
2-Oxoglutarate <=> L-Glutamate. 2 L-Glutamate + NADP+ <=> L-Glutamine + 2-Oxoglutarate + NADPH + H+ (R00114, EC 1.4.1.13). Catalysed by glutamate synthase (NADPH) large chain: gltB; glutamate synthase (NADPH) small chain: QJT80_10665.
2-Oxoglutarate <=> L-Glutamate. L-Glutamate + NAD+ + H2O <=> 2-Oxoglutarate + Ammonia + NADH + H+ (R00243, EC 1.4.1.2). Catalysed by glutamate dehydrogenase: QJT80_09260.
(4R)-4-Hydroxy-2-oxoglutarate <=> L-erythro-4-Hydroxyglutamate. L-erythro-4-Hydroxyglutamate + 2-Oxoglutarate <=> (4R)-4-Hydroxy-2-oxoglutarate + L-Glutamate (R05052, EC 2.6.1.1). Catalysed by aspartate aminotransferase: QJT80_04485.
(4R)-4-Hydroxy-2-oxoglutarate <=> L-erythro-4-Hydroxyglutamate. D-Aspartate + (4R)-4-Hydroxy-2-oxoglutarate <=> Oxaloacetate + L-erythro-4-Hydroxyglutamate (R05053, EC 2.6.1.21). Catalysed by D-alanine transaminase: QJT80_01510.
Glyoxylate <=> Glycolate. Glycolate + Acceptor <=> Glyoxylate + Reduced acceptor (R00476, EC 1.1.99.14). Catalysed by glycolate dehydrogenase FAD-linked subunit: QJT80_11910; glycolate dehydrogenase FAD-binding subunit: glcE; glycolate dehydrogenase iron-sulfur subunit: glcF.
L-Serine + Glyoxylate <=> Glycine + Hydroxypyruvate. L-Serine + Pyruvate <=> Hydroxypyruvate + L-Alanine (R00585, EC 2.6.1.51). Catalysed by alanine-glyoxylate transaminase / serine-glyoxylate transaminase / serine-pyruvate transaminase: QJT80_06725, QJT80_07615.
Acetate <=> Acetyl adenylate. ATP + Acetate <=> Diphosphate + Acetyl adenylate (R00316, EC 6.2.1.1). Catalysed by acetyl-CoA synthetase: acs.
Acetyl adenylate <=> Acetyl-CoA. Acetyl adenylate + CoA <=> AMP + Acetyl-CoA (R00236, EC 6.2.1.1). Catalysed by acetyl-CoA synthetase: acs.
Acetaldehyde <=> Acetate. Acetaldehyde + NADP+ + H2O <=> Acetate + NADPH + H+ (R00711, EC 1.2.1.-). Catalysed by aldehyde dehydrogenase: QJT80_13095.
Pyruvate <=> Acetyl-CoA. Pyruvate + CoA + NAD+ <=> Acetyl-CoA + CO2 + NADH + H+ (R00209, EC 1.2.1.104). Catalysed by pyruvate dehydrogenase E1 component: aceE (QJT80_10900); dihydrolipoyl dehydrogenase: lpdA; pyruvate dehydrogenase E2 component (dihydrolipoyllysine-residue acetyltransferase): aceF (QJT80_10905).
L-Cysteate <=> 3-Sulfopyruvate. L-Cysteate + 2-Oxoglutarate <=> 3-Sulfopyruvate + L-Glutamate (R02433, EC 2.6.1.1). Catalysed by aspartate aminotransferase: QJT80_04485.
Pyruvate <=> D-Alanine. D-Alanine + 2-Oxoglutarate <=> Pyruvate + D-Glutamate (R01148, EC 2.6.1.21). Catalysed by D-alanine transaminase: QJT80_01510.
D-Alanine <=> D-Alanyl-D-alanine. ATP + 2 D-Alanine <=> ADP + Orthophosphate + D-Alanyl-D-alanine (R01150, EC 6.3.2.4). Catalysed by D-alanine-D-alanine ligase: QJT80_01615.
Pyruvate <=> D-Alanine. D-Amino acid + Pyruvate <=> 2-Oxo acid + D-Alanine (R01344, EC 2.6.1.21). Catalysed by D-alanine transaminase: QJT80_01510.
Pyruvate <=> Mercaptopyruvate. Mercaptopyruvate + Thioredoxin <=> Hydrogen sulfide + Pyruvate + Thioredoxin disulfide (R03105, EC 2.8.1.2). Catalysed by thiosulfate/3-mercaptopyruvate sulfurtransferase: QJT80_09815.
Pyruvate <=> Acetate. Pyruvate + Ubiquinone + H2O <=> Acetate + Ubiquinol + CO2 (R03145, EC 1.2.5.1). Catalysed by pyruvate dehydrogenase (quinone): QJT80_02845.
3-Sulfinylpyruvate <=> 3-Sulfino-L-alanine. 3-Sulfino-L-alanine + 2-Oxoglutarate <=> 3-Sulfinylpyruvate + L-Glutamate (R02619, EC 2.6.1.1). Catalysed by aspartate aminotransferase: QJT80_04485.
L-Cysteine + [Enzyme]-cysteine <=> [Enzyme]-S-sulfanylcysteine. [Enzyme]-cysteine + L-Cysteine <=> [Enzyme]-S-sulfanylcysteine + L-Alanine (R07460, EC 2.8.1.7). Catalysed by cysteine desulfurase: QJT80_09790.
Mercaptopyruvate <=> L-Cysteine. L-Cysteine + 2-Oxoglutarate <=> Mercaptopyruvate + Glutamate (R00896, EC 2.6.1.1). Catalysed by aspartate aminotransferase: QJT80_04485.
Phosphoenolpyruvate <=> Pyruvate. Nucleoside triphosphate + Pyruvate <=> NDP + Phosphoenolpyruvate (R02320, EC 2.7.1.40). Catalysed by pyruvate kinase: pyk.
Oxaloacetate <=> L-Aspartate. L-Aspartate + H2O + Oxygen <=> Oxaloacetate + Ammonia + Hydrogen peroxide (R00357, EC 1.4.3.16). Catalysed by L-aspartate oxidase: nadB.
Glyoxylate <=> Glycolate. Glycolate + NAD+ <=> Glyoxylate + NADH + H+ (R00717, EC 1.1.1.29). Catalysed by glycerate dehydrogenase: QJT80_04515.
2-Oxoglutarate <=> Succinyl-CoA. 2-Oxoglutarate + CoA + NAD+ <=> Succinyl-CoA + CO2 + NADH + H+ (R08549, EC 1.2.1.105). Catalysed by 2-oxoglutarate dehydrogenase E1 component: QJT80_04075, QJT80_05795; dihydrolipoyl dehydrogenase: lpdA; 2-oxoglutarate dehydrogenase E2 component (dihydrolipoamide succinyltransferase): odhB.
5'-Methylthioadenosine <=> 5'-S-Methyl-5'-thioinosine. 5'-Methylthioadenosine + H2O <=> 5'-S-Methyl-5'-thioinosine + Ammonia (R09660, EC 3.5.4.31). Catalysed by 5-methylthioadenosine/S-adenosylhomocysteine deaminase: QJT80_03820.
5'-S-Methyl-5'-thioinosine <=> S-Methyl-5-thio-D-ribose 1-phosphate. 5'-S-Methyl-5'-thioinosine + Orthophosphate <=> Hypoxanthine + S-Methyl-5-thio-D-ribose 1-phosphate (R09668, EC 2.4.2.44). Catalysed by 5'-methylthioinosine phosphorylase: QJT80_09370.
D-Phenylalanine <=> Phenylpyruvate. D-Phenylalanine + 2-Oxoglutarate <=> Phenylpyruvate + D-Glutamate (R01582, EC 2.6.1.21). Catalysed by D-alanine transaminase: QJT80_01510.
(S)-4-Hydroxymandelate <=> 4-Hydroxyphenylglyoxylate. (S)-4-Hydroxymandelate + Oxygen <=> 4-Hydroxyphenylglyoxylate + Hydrogen peroxide (R06633, EC 1.1.3.46). Catalysed by 4-hydroxymandelate oxidase: QJT80_07940.
Itaconate <=> Itaconyl-CoA. ATP + Itaconate + CoA <=> ADP + Orthophosphate + Itaconyl-CoA (R02404, EC 6.2.1.5). Catalysed by succinyl-CoA synthetase alpha subunit: sucD; succinyl-CoA synthetase beta subunit: sucC.
Glycerone phosphate <=> Methylglyoxal. Glycerone phosphate <=> Methylglyoxal + Orthophosphate (R01016, EC 4.2.3.3). Catalysed by methylglyoxal synthase: QJT80_13070.
GTP <=> GMP. GTP + H2O <=> GMP + Diphosphate (R00426, EC 3.6.1.9). Catalysed by nucleoside triphosphate diphosphatase: mazG.
GTP <=> Guanosine 3'-diphosphate 5'-triphosphate. ATP + GTP <=> AMP + Guanosine 3'-diphosphate 5'-triphosphate (R00429, EC 2.7.6.5). Catalysed by GTP pyrophosphokinase: QJT80_00575; GTP diphosphokinase / guanosine-3',5'-bis(diphosphate) 3'-diphosphatase: QJT80_01425.
Guanosine 3'-diphosphate 5'-triphosphate <=> Guanosine 3',5'-bis(diphosphate). Guanosine 3'-diphosphate 5'-triphosphate + H2O <=> Guanosine 3',5'-bis(diphosphate) + Orthophosphate (R03409, EC 3.6.1.11, 3.6.1.40). Catalysed by exopolyphosphatase / guanosine-5'-triphosphate,3'-diphosphate pyrophosphatase: ppx (QJT80_01435).
Guanosine 3',5'-bis(diphosphate) <=> GDP. Guanosine 3',5'-bis(diphosphate) + H2O <=> GDP + Diphosphate (R00336, EC 3.1.7.2). Catalysed by GTP diphosphokinase / guanosine-3',5'-bis(diphosphate) 3'-diphosphatase: QJT80_01425.
GDP <=> GTP. GTP + Pyruvate <=> GDP + Phosphoenolpyruvate (R00430, EC 2.7.1.40). Catalysed by pyruvate kinase: pyk.
Guanine <=> GMP. GMP + Diphosphate <=> Guanine + 5-Phospho-alpha-D-ribose 1-diphosphate (R01229, EC 2.4.2.8). Catalysed by hypoxanthine phosphoribosyltransferase: QJT80_09375.
Xanthine <=> Xanthosine 5'-phosphate. Xanthosine 5'-phosphate + Diphosphate <=> Xanthine + 5-Phospho-alpha-D-ribose 1-diphosphate (R02142, EC 2.4.2.8). Catalysed by hypoxanthine phosphoribosyltransferase: QJT80_09375.
Xanthosine 5'-phosphate <=> Xanthosine. Xanthosine 5'-phosphate + H2O <=> Xanthosine + Orthophosphate (R02719, EC 3.1.3.5). Catalysed by 5'/3'-nucleotidase: surE.
Xanthosine <=> Xanthine. Xanthosine + Orthophosphate <=> Xanthine + alpha-D-Ribose 1-phosphate (R02297, EC 2.4.2.1). Catalysed by purine/pyrimidine-nucleoside phosphorylase: QJT80_08500.
dGTP <=> dGMP. dGTP + H2O <=> dGMP + Diphosphate (R01855, EC 3.6.1.-). Catalysed by XTP/dITP diphosphohydrolase: rdgB (QJT80_13825).
dGTP <=> Deoxyguanosine. dGTP + H2O <=> Deoxyguanosine + Triphosphate (R01856, EC 3.1.5.1). Catalysed by dGTPase: QJT80_03950.
Deoxyguanosine <=> dGMP. dGMP + H2O <=> Deoxyguanosine + Orthophosphate (R01968, EC 3.1.3.5). Catalysed by 5'/3'-nucleotidase: surE.
Dihydrofolate <=> Folate. Dihydrofolate + NAD+ <=> Folate + NADH + H+ (R02235, EC 1.5.1.3). Catalysed by dihydrofolate reductase: folA.
Folate <=> Tetrahydrofolate. Tetrahydrofolate + 2 NAD+ <=> Folate + 2 NADH + 2 H+ (R00937, EC 1.5.1.3). Catalysed by dihydrofolate reductase: folA.
Folinic acid <=> 5,10-Methenyltetrahydrofolate. ATP + Folinic acid + H+ <=> ADP + Orthophosphate + 5,10-Methenyltetrahydrofolate (R02301, EC 6.3.3.2). Catalysed by 5-formyltetrahydrofolate cyclo-ligase: QJT80_12195.
Tetrahydrofolate <=> 10-Formyltetrahydrofolate. L-Methionyl-tRNA + 10-Formyltetrahydrofolate <=> Tetrahydrofolate + N-Formylmethionyl-tRNA (R03940, EC 2.1.2.9). Catalysed by methionyl-tRNA formyltransferase: QJT80_13335, fmt (QJT80_13905).
Tetrahydrofolate <=> 5,10-Methenyltetrahydrofolate. 5'-Phosphoribosylglycinamide + 5,10-Methenyltetrahydrofolate + H2O <=> 5'-Phosphoribosyl-N-formylglycinamide + Tetrahydrofolate (R04326, EC 2.1.2.2). Catalysed by phosphoribosylglycinamide formyltransferase 1: purN.
Folate <=> Tetrahydrofolate. Tetrahydrofolate + 2 NADP+ <=> Folate + 2 NADPH + 2 H+ (R00940, EC 1.5.1.3). Catalysed by dihydrofolate reductase: folA.
Dihydrofolate <=> Folate. Dihydrofolate + NADP+ <=> Folate + NADPH + H+ (R02236, EC 1.5.1.3). Catalysed by dihydrofolate reductase: folA.
L-Methionine <=> Methanethiol. O-Acetyl-L-homoserine + Methanethiol <=> L-Methionine + Acetate (R00651, EC 2.5.1.49). Catalysed by O-acetylhomoserine (thiol)-lyase: QJT80_04705.
Hydrogen sulfide <=> Thiosulfate. Thiosulfate + Menaquinol <=> Sulfite + Hydrogen sulfide + Menaquinone (R10149, EC 1.8.5.5). Catalysed by thiosulfate reductase / polysulfide reductase chain A: QJT80_04400.
Thiosulfate <=> Sulfite. Thiosulfate + Cyanide ion <=> Sulfite + Thiocyanate (R01931, EC 2.8.1.1). Catalysed by thiosulfate/3-mercaptopyruvate sulfurtransferase: QJT80_09815.
P1,P4-Bis(5'-adenosyl)tetraphosphate <=> ADP. P1,P4-Bis(5'-adenosyl)tetraphosphate + H2O <=> 2 ADP (R00125, EC 3.6.1.41). Catalysed by bis(5'-nucleosyl)-tetraphosphatase (symmetrical): QJT80_02380.
Adenosine <=> Adenine. Adenosine + Orthophosphate <=> Adenine + alpha-D-Ribose 1-phosphate (R01561, EC 2.4.2.1). Catalysed by purine-nucleoside/S-methyl-5'-thioadenosine phosphorylase / adenosine deaminase: pgeF; purine/pyrimidine-nucleoside phosphorylase: QJT80_08500.
ATP <=> AMP. ATP + H2O <=> AMP + Diphosphate (R00087, EC 3.6.1.9). Catalysed by nucleoside triphosphate diphosphatase: mazG.
3',5'-Cyclic AMP <=> AMP. 3',5'-Cyclic AMP + H2O <=> AMP (R00191, EC 3.1.4.53). Catalysed by 3',5'-cyclic-AMP phosphodiesterase: QJT80_01525.
dATP <=> dADP. dATP + Pyruvate <=> dADP + Phosphoenolpyruvate (R01138, EC 2.7.1.40). Catalysed by pyruvate kinase: pyk.
dADP <=> dAMP. ATP + dAMP <=> ADP + dADP (R01547, EC 2.7.4.3). Catalysed by adenylate kinase: adk.
dAMP <=> Deoxyadenosine. dAMP + H2O <=> Deoxyadenosine + Orthophosphate (R02088, EC 3.1.3.5). Catalysed by 5'/3'-nucleotidase: surE.
Sulfite <=> Sulfate. Sulfite + Quinone + H2O <=> Sulfate + Hydroquinone (R11487, EC 1.8.5.6). Catalysed by sulfite dehydrogenase (quinone) subunit SoeA: QJT80_14015; sulfite dehydrogenase (quinone) subunit SoeB: QJT80_14010; sulfite dehydrogenase (quinone) subunit SoeC: QJT80_14005.
L-Methionine <=> Methanethiol. L-Methionine + H2O <=> Methanethiol + Ammonia + 2-Oxobutanoate (R00654, EC 4.4.1.11). Catalysed by methionine-gamma-lyase: QJT80_11465.
Cob(I)yrinate a,c diamide <=> Adenosyl cobyrinate a,c diamide. Cob(I)yrinate a,c diamide + ATP <=> Adenosyl cobyrinate a,c diamide + Triphosphate (R05220, EC 2.5.1.17). Catalysed by cob(I)alamin adenosyltransferase: cobO.
IMP <=> Hypoxanthine. IMP + Diphosphate <=> Hypoxanthine + 5-Phospho-alpha-D-ribose 1-diphosphate (R01132, EC 2.4.2.8). Catalysed by hypoxanthine phosphoribosyltransferase: QJT80_09375.
Dimethylallyl diphosphate <=> tRNA containing 6-isopentenyladenosine. Dimethylallyl diphosphate + tRNA adenine <=> Diphosphate + tRNA containing 6-isopentenyladenosine (R01122, EC 2.5.1.75). Catalysed by tRNA dimethylallyltransferase: miaA (QJT80_13780).
D-Fructose <=> D-Fructose 6-phosphate. ATP + D-Fructose <=> ADP + D-Fructose 6-phosphate (R00760, EC 2.7.1.4). Catalysed by fructokinase: QJT80_01515.
D-Fructose 1-phosphate <=> Glycerone phosphate. D-Fructose 1-phosphate <=> Glycerone phosphate + D-Glyceraldehyde (R02568, EC 4.1.2.13). Catalysed by fructose-bisphosphate aldolase, class II: fba.
beta-D-Glucose <=> beta-D-Glucose 6-phosphate. ATP + beta-D-Glucose <=> ADP + beta-D-Glucose 6-phosphate (R01600, EC 2.7.1.2). Catalysed by glucokinase: QJT80_02075.
CTP <=> CMP. CTP + H2O <=> CMP + Diphosphate (R00515, EC 3.6.1.9, 3.6.1.-). Catalysed by nucleoside triphosphate diphosphatase: mazG; nucleoside triphosphate pyrophosphatase: QJT80_08530.
CMP <=> Cytidine. CMP + H2O <=> Cytidine + Orthophosphate (R00511, EC 3.1.3.5). Catalysed by 5'/3'-nucleotidase: surE.
Cytidine <=> Cytosine. Cytidine + Orthophosphate <=> Cytosine + alpha-D-Ribose 1-phosphate (R02296, EC 2.4.2.2). Catalysed by purine/pyrimidine-nucleoside phosphorylase: QJT80_08500.
CDP <=> CMP. ATP + CMP <=> ADP + CDP (R00512, EC 2.7.4.25). Catalysed by CMP/dCMP kinase: cmk (QJT80_08445).
dUDP <=> dUMP. ATP + dUMP <=> ADP + dUDP (R02098, EC 2.7.4.9). Catalysed by dTMP kinase: tmk.
D-Lysine <=> 6-Amino-2-oxohexanoate. D-Lysine + 2-Oxo acid <=> 6-Amino-2-oxohexanoate + D-Amino acid (R02851, EC 2.6.1.21). Catalysed by D-alanine transaminase: QJT80_01510.
Cadaverine <=> 5-Aminopentanal. Cadaverine + H2O + Oxygen <=> 5-Aminopentanal + Ammonia + Hydrogen peroxide (R06740, EC 1.4.3.21). Catalysed by primary-amine oxidase: QJT80_01255, QJT80_01260.
L-Serine <=> 5,10-Methylenetetrahydromethanopterin. L-Serine + 5,6,7,8-Tetrahydromethanopterin <=> 5,10-Methylenetetrahydromethanopterin + Glycine + H2O (R09099, EC 2.1.2.1). Catalysed by glycine hydroxymethyltransferase: glyA.
D-Glycerate <=> 2-Hydroxy-3-oxopropanoate. D-Glycerate + NAD+ <=> 2-Hydroxy-3-oxopropanoate + NADH + H+ (R01745, EC 1.1.1.60). Catalysed by 2-hydroxy-3-oxopropionate reductase: QJT80_11500.
D-Glycerate <=> 2-Hydroxy-3-oxopropanoate. D-Glycerate + NADP+ <=> 2-Hydroxy-3-oxopropanoate + NADPH + H+ (R01747, EC 1.1.1.60). Catalysed by 2-hydroxy-3-oxopropionate reductase: QJT80_11500.
N-Acetyl-D-glucosamine <=> N-Acetyl-alpha-D-glucosamine 1-phosphate. N-Acetyl-D-glucosamine + ATP <=> N-Acetyl-alpha-D-glucosamine 1-phosphate + ADP (R08968, EC 2.7.1.162, 2.7.1.-). Catalysed by N-acetylmuramate 1-kinase: QJT80_14135.
Chitobiose <=> N-Acetyl-D-glucosamine. Chitobiose + H2O <=> 2 N-Acetyl-D-glucosamine (R00022, EC 3.2.1.52). Catalysed by beta-N-acetylhexosaminidase: nagZ (QJT80_09380).
Uroporphyrinogen I <=> Coproporphyrinogen I. Uroporphyrinogen I <=> Coproporphyrinogen I + 4 CO2 (R04972, EC 4.1.1.37). Catalysed by uroporphyrinogen decarboxylase: hemE.
L-Proline <=> Hydroxyproline. L-Proline + 2-Oxoglutarate + Oxygen <=> Hydroxyproline + Succinate + CO2 (R01252, EC 1.14.11.2). Catalysed by prolyl 4-hydroxylase: QJT80_01815.
Hydroxyproline <=> L-1-Pyrroline-3-hydroxy-5-carboxylate. Hydroxyproline + NAD+ <=> L-1-Pyrroline-3-hydroxy-5-carboxylate + NADH + H+ (R03291, EC 1.5.1.2). Catalysed by pyrroline-5-carboxylate reductase: proC.
Hydroxyproline <=> L-1-Pyrroline-3-hydroxy-5-carboxylate. Hydroxyproline + NADP+ <=> L-1-Pyrroline-3-hydroxy-5-carboxylate + NADPH + H+ (R03293, EC 1.5.1.2). Catalysed by pyrroline-5-carboxylate reductase: proC.
alpha-D-Ribose 1-phosphate <=> D-Ribose 5-phosphate (R01057, EC 5.4.2.2). Catalysed by phosphoglucomutase: QJT80_11140.
UMP <=> UTP. UTP + H2O <=> UMP + Diphosphate (R00662, EC 3.6.1.9, 3.6.1.-). Catalysed by nucleoside triphosphate diphosphatase: mazG; nucleoside triphosphate pyrophosphatase: QJT80_08530.
UMP <=> Uridine. UMP + H2O <=> Uridine + Orthophosphate (R00963, EC 3.1.3.5). Catalysed by 5'/3'-nucleotidase: surE.
UMP <=> Uracil. UMP + Diphosphate <=> Uracil + 5-Phospho-alpha-D-ribose 1-diphosphate (R00966, EC 2.4.2.9). Catalysed by pyrimidine operon attenuation protein / uracil phosphoribosyltransferase: pyrR (QJT80_12900).
Thiamin diphosphate <=> Thiamin monophosphate. Thiamin diphosphate + H2O <=> Thiamin monophosphate + Orthophosphate (R00615, EC 3.6.1.-). Catalysed by ribosome biogenesis GTPase / thiamine phosphate phosphatase: rsgA.
Thiamin diphosphate <=> Thiamin triphosphate. Thiamin diphosphate + ADP <=> Thiamin triphosphate + AMP (R11319, EC 2.7.4.3). Catalysed by adenylate kinase: adk.
Inositol 1-phosphate <=> myo-Inositol. Inositol 1-phosphate + H2O <=> myo-Inositol + Orthophosphate (R01185, EC 3.1.3.25). Catalysed by myo-inositol-1(or 4)-monophosphatase: QJT80_04690, QJT80_05470.
Menaquinone <=> Menaquinol. Menaquinone + H+ + NADH <=> Menaquinol + NAD+ (R02964, EC 1.6.5.2). Catalysed by NAD(P)H dehydrogenase (quinone): QJT80_14170; NAD(P)H dehydrogenase (quinone): wrbA (QJT80_05615); NAD(P)H dehydrogenase (quinone): QJT80_05250.
2-Polyprenyl-6-methoxyphenol <=> 2-Polyprenyl-6-methoxy-1,4-benzoquinone. 2-Polyprenyl-6-methoxyphenol + Oxygen <=> 2-Polyprenyl-6-methoxy-1,4-benzoquinone + H2O (R08773, EC 1.14.13.-). Catalysed by 2-octaprenyl-6-methoxyphenol hydroxylase: ubiH.
2-Polyprenyl-6-methoxy-1,4-benzoquinone <=> 2-Polyprenyl-3-methyl-6-methoxy-1,4-benzoquinone. 2-Polyprenyl-6-methoxy-1,4-benzoquinone + S-Adenosyl-L-methionine <=> 2-Polyprenyl-3-methyl-6-methoxy-1,4-benzoquinone + S-Adenosyl-L-homocysteine (R08774). Catalysed by demethylmenaquinone methyltransferase / 2-methoxy-6-polyprenyl-1,4-benzoquinol methylase: ubiE.
2-Polyprenyl-3-methyl-6-methoxy-1,4-benzoquinone <=> 2-Polyprenyl-3-methyl-5-hydroxy-6-methoxy-1,4-benzoquinone. 2-Polyprenyl-3-methyl-6-methoxy-1,4-benzoquinone + Reduced acceptor + Oxygen <=> 2-Polyprenyl-3-methyl-5-hydroxy-6-methoxy-1,4-benzoquinone + Acceptor + H2O (R08775, EC 1.14.13.-). Catalysed by 3-demethoxyubiquinol 3-hydroxylase: coq7.
Links Ubiquinol and Ubiquinone. 2 Ubiquinol + Oxygen + 4 H+ <=> 2 Ubiquinone + 2 H2O + 4 H+ (R11325, EC 7.1.1.7). Catalysed by cytochrome bd ubiquinol oxidase subunit I: QJT80_04415; cytochrome bd ubiquinol oxidase subunit II: cydB (QJT80_04410).
meso-2,6-Diaminoheptanedioate <=> UDP-N-acetylmuramoyl-L-alanyl-gamma-D-glutamyl-meso-2,6-diaminopimelate. ATP + UDP-N-acetylmuramoyl-L-alanyl-D-glutamate + meso-2,6-Diaminoheptanedioate <=> ADP + Orthophosphate + UDP-N-acetylmuramoyl-L-alanyl-gamma-D-glutamyl-meso-2,6-diaminopimelate (R02788, EC 6.3.2.13). Catalysed by UDP-N-acetylmuramoyl-L-alanyl-D-glutamate--2,6-diaminopimelate ligase: QJT80_01580.
UDP-N-acetylmuramoyl-L-alanyl-gamma-D-glutamyl-meso-2,6-diaminopimelate <=> UDP-N-acetylmuramoyl-L-alanyl-D-glutamyl-6-carboxy-L-lysyl-D-alanyl-D-alanine. ATP + UDP-N-acetylmuramoyl-L-alanyl-gamma-D-glutamyl-meso-2,6-diaminopimelate + D-Alanyl-D-alanine <=> ADP + Orthophosphate + UDP-N-acetylmuramoyl-L-alanyl-D-glutamyl-6-carboxy-L-lysyl-D-alanyl-D-alanine (R04617, EC 6.3.2.10). Catalysed by UDP-N-acetylmuramoyl-tripeptide--D-alanyl-D-alanine ligase: murF (QJT80_01585).
UDP-N-acetylmuramoyl-L-alanyl-D-glutamyl-6-carboxy-L-lysyl-D-alanyl-D-alanine <=> Undecaprenyl-diphospho-N-acetylmuramoyl-L-alanyl-D-glutamyl-meso-2,6-diaminopimeloyl-D-alanyl-D-alanine. UDP-N-acetylmuramoyl-L-alanyl-D-glutamyl-6-carboxy-L-lysyl-D-alanyl-D-alanine + di-trans,poly-cis-Undecaprenyl phosphate <=> UMP + Undecaprenyl-diphospho-N-acetylmuramoyl-L-alanyl-D-glutamyl-meso-2,6-diaminopimeloyl-D-alanyl-D-alanine (R05630, EC 2.7.8.13). Catalysed by phospho-N-acetylmuramoyl-pentapeptide-transferase: mraY (QJT80_01590).
Undecaprenyl-diphospho-N-acetylmuramoyl-L-alanyl-D-glutamyl-meso-2,6-diaminopimeloyl-D-alanyl-D-alanine <=> Undecaprenyl-diphospho-N-acetylmuramoyl-(N-acetylglucosamine)-L-alanyl-D-glutamyl-meso-2,6-diaminopimeloyl-D-alanyl-D-alanine. Undecaprenyl-diphospho-N-acetylmuramoyl-L-alanyl-D-glutamyl-meso-2,6-diaminopimeloyl-D-alanyl-D-alanine + UDP-N-acetyl-alpha-D-glucosamine <=> Undecaprenyl-diphospho-N-acetylmuramoyl-(N-acetylglucosamine)-L-alanyl-D-glutamyl-meso-2,6-diaminopimeloyl-D-alanyl-D-alanine + UDP (R05032, EC 2.4.1.227). Catalysed by UDP-N-acetylglucosamine--N-acetylmuramyl-(pentapeptide) pyrophosphoryl-undecaprenol N-acetylglucosamine transferase: murG (QJT80_01605).
UDP-glucose <=> D-Glucose 1-phosphate. UDP-glucose + H2O <=> UMP + D-Glucose 1-phosphate (R00287, EC 3.6.1.9). Catalysed by nucleoside triphosphate diphosphatase: mazG.
O-Succinyl-L-homoserine <=> L-Homocysteine. O-Succinyl-L-homoserine + Hydrogen sulfide <=> L-Homocysteine + Succinate (R01288, EC 2.5.1.-). Catalysed by O-succinylhomoserine sulfhydrylase: QJT80_03130.
3-Hydroxyanthranilate <=> Cinnavalininate. 2 3-Hydroxyanthranilate + 4 Oxygen <=> Cinnavalininate + 2 Superoxide + 2 Hydrogen peroxide + 2 H+ (R02670, EC 1.11.1.6). Catalysed by catalase: QJT80_10510.
Nicotinate D-ribonucleotide <=> Deamino-NAD+. Deamino-NAD+ + H2O <=> AMP + Nicotinate D-ribonucleotide (R03004, EC 3.6.1.9). Catalysed by nucleoside triphosphate diphosphatase: mazG.
Nicotinate D-ribonucleotide <=> Nicotinate D-ribonucleoside. Nicotinate D-ribonucleotide + H2O <=> Nicotinate D-ribonucleoside + Orthophosphate (R03346, EC 3.1.3.5). Catalysed by 5'/3'-nucleotidase: surE.
NAD+ <=> NADP+. ATP + NAD+ <=> ADP + NADP+ (R00104, EC 2.7.1.23). Catalysed by NAD+ kinase: QJT80_10385.

Name of this pathway: Metabolic pathways - Candidatus Thiocaldithrix dubininis
KEGG pathway tdu01100
